Path2Models BMID000000140362: Streptomycin biosynthesis
Organism: Rhodococcus sp. (strain RHA1)
20 reactions and 25 genes.
The model assigns no subsystems; reactions are grouped by the KEGG pathway of their KEGG reaction, so a group may be only a fragment of its pathway. Arrows are two-way because the pipeline did not curate directions.

- H(+) + beta-D-glucose 6-phosphate(2-) + ADP <=> ATP + D-glucopyranose in the intracellular. ATP:D-glucose 6-phosphotransferase (EC 2.7.1.1, 2.7.1.2), encoded by RHA1_ro01116 or RHA1_ro01359 or RHA1_ro04278 or RHA1_ro05185. KEGG R00299.
- beta-D-glucose 6-phosphate(2-) <=> 1D-myo-inositol 3-phosphate(2-) in the intracellular. 1D-myo-inositol-3-phosphate lyase (isomerizing) (EC 5.5.1.4), encoded by RHA1_ro03447 or MetaCyc_GJJ1_3444_MONOMER. KEGG R07324.
- H2O + 1D-myo-inositol 3-phosphate(2-) <=> myo-inositol + phosphate in the intracellular. 1D-myo-Inositol 3-phosphate phosphohydrolase (EC 3.1.3.25), encoded by RHA1_ro01023 or RHA1_ro06825. KEGG R01187.
- H(+) + NADH(2-) + 2,4,6/3,5-pentahydroxycyclohexanone <=> myo-inositol + NAD(+) in the intracellular. myo-Inositol:NAD+ 2-oxidoreductase (EC 1.1.1.18), encoded by RHA1_ro01355 or RHA1_ro02992 or RHA1_ro03886 or RHA1_ro05267. KEGG R01183.
- H(+) + dTDP-4-dehydro-6-deoxy-L-mannose(2-) + NADPH <=> NADP(+) + dTDP-6-deoxy-beta-L-mannose in the intracellular. dTDP-6-deoxy-L-talose:NADP+ 4-oxidoreductase (EC 1.1.1.133, 1.1.1.134), encoded by RHA1_ro06305 or MetaCyc_GJJ1_6302_MONOMER. KEGG R02776, R02777.
- dTDP-6-deoxy-beta-L-mannose <=> dTDP-L-dihydrostreptose(2-) in the intracellular. R05516, no gene assigned. KEGG R05516.
- H(+) + dTDP + O-(1->4)-alpha-L-dihydrostreptosylstreptidine 6-phosphate zwitterion <=> streptidine 6-phosphate + dTDP-L-dihydrostreptose(2-) in the intracellular. dTDP-L-dihydrostreptose:streptidine-6-phosphate dihydrostreptosyltransferase (EC 2.4.2.27), no gene assigned. KEGG R04222.
- 1D-3-amino-1-guanidino-1,3-dideoxy-scyllo-inositol 6-phosphate + L-argininium(1+) <=> L-ornithinium(1+) + streptidine 6-phosphate in the intracellular. R05547, no gene assigned. KEGG R05547.
- L-ornithinium(1+) + 1-guanidino-1-deoxy-scyllo-inositol 4-phosphate(1-) <=> 1-ammonio-1-deoxy-scyllo-inositol 4-phosphate(1-) + L-argininium(1+) in the intracellular. L-Arginine:1-amino-1-deoxy-scyllo-inositol-4-phosphate amindinotransferase (EC 2.1.4.2), no gene assigned. KEGG R03477.
- H(+) + 1-ammonio-1-deoxy-scyllo-inositol 4-phosphate(1-) + ADP <=> 1-ammonio-1-deoxy-scyllo-inositol + ATP in the intracellular. ATP:1-amino-1-deoxy-scyllo-inositol 4-phosphotransferase (EC 2.7.1.65), no gene assigned. KEGG R03384.
- dTDP-4-dehydro-6-deoxy-L-mannose(2-) <=> dTDP-4-dehydro-6-deoxy-alpha-D-glucose in the intracellular. dTDP-4-dehydro-6-deoxy-D-glucose 3,5-epimerase (EC 5.1.3.13), encoded by RHA1_ro04096 or RHA1_ro05744 or MetaCyc_GJJ1_4093_MONOMER or MetaCyc_GJJ1_5741_MONOMER. KEGG R06514.
- H2O + dTDP-4-dehydro-6-deoxy-alpha-D-glucose <=> dTDP-alpha-D-glucose in the intracellular. dTDPglucose 4,6-hydro-lyase (EC 4.2.1.46), encoded by RHA1_ro04098 or MetaCyc_GJJ1_4095_MONOMER. KEGG R06513.
- H(+) + diphosphate(3-) + dTDP-alpha-D-glucose <=> H(+) + dTTP(3-) + alpha-D-glucose 1-phosphate(2-) in the intracellular. dTTP:alpha-D-glucose-1-phosphate thymidylyltransferase (EC 2.7.7.24, 2.7.7.33), encoded by RHA1_ro04097 or MetaCyc_GJJ1_4094_MONOMER. KEGG R02328.
- beta-D-glucose 6-phosphate(2-) <=> alpha-D-glucose 1-phosphate(2-) in the intracellular. alpha-D-Glucose 1-phosphate 1,6-phosphomutase (EC 5.4.2.2, 5.4.2.5), encoded by RHA1_ro06413. KEGG R08639.
- H(+) + streptomycin 6-phosphate(1+) + ADP <=> streptomycin(3+) + ATP in the intracellular. ATP:streptomycin 6-phosphotransferase (EC 2.7.1.72), encoded by MetaCyc_GJJ1_2530_MONOMER or MetaCyc_GJJ1_2531_MONOMER. KEGG R02225.
- H2O + streptomycin 6-phosphate(1+) <=> streptomycin(3+) + phosphate in the intracellular. Streptomycin-6-phosphate phosphohydrolase (EC 3.1.3.39), no gene assigned. KEGG R02228.
- H(+) + 1D-3-amino-1-guanidino-1,3-dideoxy-scyllo-inositol 6-phosphate + ADP <=> ATP + 1D-3-ammmonio-1-guanidiniumyl-1,3-dideoxy-scyllo-inositol(2+) in the intracellular. ATP:1D-1-guanidino-3-amino-1,3-dideoxy-scyllo-inositol 6-phosphotransferase (EC 2.7.1.-), no gene assigned. KEGG R08844.
- pyruvate + 1D-3-ammmonio-1-guanidiniumyl-1,3-dideoxy-scyllo-inositol(2+) <=> L-alanine zwitterion + 1D-1-guanidiniumyl-1-deoxy-3-dehydro-scyllo-inositol(1+) in the intracellular. 1D-1-Guanidino-3-amino-1,3-dideoxy-scyllo-inositol:pyruvate aminotransferase (EC 2.6.1.56), no gene assigned. KEGG R03502.
- 2 H(+) + 1D-1-guanidiniumyl-1-deoxy-3-dehydro-scyllo-inositol(1+) <=> 1-guanidiniumyl-1-deoxy-scyllo-inositol(1+) in the intracellular. R08843, no gene assigned. KEGG R08843.
- H2O + 1-guanidino-1-deoxy-scyllo-inositol 4-phosphate(1-) <=> 1-guanidiniumyl-1-deoxy-scyllo-inositol(1+) + phosphate in the intracellular. 1-Guanidino-1-deoxy-scyllo-inositol-4-phosphate 4-phosphohydrolase (EC 3.1.3.40), no gene assigned. KEGG R03496.